One subsystem of AGORA 1.03 Leuconostoc lactis KACC 91922, a genome-scale metabolic model of Leuconostoc lactis KACC 91922: 5 reactions and 4 genes.

- Acetyl-CoA + L-glutamate(1-) → N-acetyl-L-glutamate(2-) + Coenzyme A + proton in the cytosol. N-acetylglutamate synthase (EC 2.3.1.1), encoded by g.241841.CDS.1165.
- 2-acetamido-5-oxopentanoate + Nicotinamide adenine dinucleotide phosphate + hydrogenphosphate ⇌ N-acetyl-L-gamma-glutamyl phosphate(3-) + proton + Nicotinamide adenine dinucleotide phosphate - reduced in the cytosol. N-acetyl-g-glutamyl-phosphate reductase (EC 1.2.1.38), encoded by g.241841.CDS.1327.
- L-Glutamate 5-semialdehyde → 1-Pyrroline-5-carboxylate + Water + proton in the cytosol. L-Glutamate 5-Semialdehyde Dehydratase (Spontaneous), encoded by unknown gene.
- Carbamoyl phosphate + Ornithine ⇌ L-citrulline + proton + hydrogenphosphate in the cytosol. ornithine carbamoyltransferase (EC 2.1.3.3), encoded by g.241841.CDS.670.
- proton + Ornithine → carbon dioxide + Putrescine in the cytosol. Ornithine Decarboxylase (EC 4.1.1.17), encoded by g.241841.CDS.824.

Genes: g.241841.CDS.1165, g.241841.CDS.1327, g.241841.CDS.670, g.241841.CDS.824

Subsystem: Urea cycle